Pentose phosphate pathway in Anaerotruncus nov ERR2221396
Subsystem of AGORA2 Anaerotruncus nov ERR2221396, a genome-scale metabolic model of Anaerotruncus nov ERR2221396, version 2.01. It holds 16 reactions and 44 genes.

reaction | equation | compartment | EC | gene rule | PMID
DRBK: Deoxyribokinase | ATP + 2-deoxy-D-ribose → 2-deoxy-D-ribose 5-phosphate(2-) + ADP + proton | cytosol | 2.7.1.15 | ERR2221396.contigs.RAST.CDS.2790 | -
DRPAr: 2-Deoxy-D-ribose-5-phosphate acetaldehyde-lyase | 2-deoxy-D-ribose 5-phosphate(2-) ⇌ Acetaldehyde + Glyceraldehyde 3-phosphate | cytosol | 4.1.2.4 | ERR2221396.contigs.RAST.CDS.1941 or ERR2221396.contigs.RAST.CDS.1061 or ERR2221396.contigs.RAST.CDS.1674 or ERR2221396.contigs.RAST.CDS.1675 | -
EDA_R: 2-dehydro-3-deoxy-D-gluconate-6-phosphate | 2-Dehydro-3-deoxy-D-gluconate 6-phosphate ⇌ Glyceraldehyde 3-phosphate + Pyruvate | cytosol | 4.1.2.14 | (ERR2221396.contigs.RAST.CDS.2525 or ERR2221396.contigs.RAST.CDS.959) and (ERR2221396.contigs.RAST.CDS.959 or ERR2221396.contigs.RAST.CDS.2525) | -
TKT1: Transketolase | alpha-D-Ribose 5-phosphate + D-xylulose 5-phosphate(2-) ⇌ Glyceraldehyde 3-phosphate + Sedoheptulose 7-phosphate | cytosol | 2.2.1.1 | (ERR2221396.contigs.RAST.CDS.2976 or ERR2221396.contigs.RAST.CDS.2818 or ERR2221396.contigs.RAST.CDS.445 or ERR2221396.contigs.RAST.CDS.125 or ERR2221396.contigs.RAST.CDS.436 or ERR2221396.contigs.RAST.CDS.1484 or ERR2221396.contigs.RAST.CDS.1629 or ERR2221396.contigs.RAST.CDS.1482) or (ERR2221396.contigs.RAST.CDS.124 or ERR2221396.contigs.RAST.CDS.1628 or ERR2221396.contigs.RAST.CDS.2977 or ERR2221396.contigs.RAST.CDS.2819 or ERR2221396.contigs.RAST.CDS.1485 or ERR2221396.contigs.RAST.CDS.1483 or ERR2221396.contigs.RAST.CDS.437 or ERR2221396.contigs.RAST.CDS.444) | -
TKT2: Transketolase | D-Erythrose 4-phosphate + D-xylulose 5-phosphate(2-) ⇌ D-Fructose 6-phosphate + Glyceraldehyde 3-phosphate | cytosol | 2.2.1.1 | (ERR2221396.contigs.RAST.CDS.125 or ERR2221396.contigs.RAST.CDS.445 or ERR2221396.contigs.RAST.CDS.436 or ERR2221396.contigs.RAST.CDS.1484 or ERR2221396.contigs.RAST.CDS.2818 or ERR2221396.contigs.RAST.CDS.2976 or ERR2221396.contigs.RAST.CDS.1482 or ERR2221396.contigs.RAST.CDS.1629) or (ERR2221396.contigs.RAST.CDS.444 or ERR2221396.contigs.RAST.CDS.437 or ERR2221396.contigs.RAST.CDS.1483 or ERR2221396.contigs.RAST.CDS.1485 or ERR2221396.contigs.RAST.CDS.1628 or ERR2221396.contigs.RAST.CDS.2977 or ERR2221396.contigs.RAST.CDS.2819 or ERR2221396.contigs.RAST.CDS.124) | -
PFK_3: ATPSedoheptulose 7-phosphate 1-phosphotransferase | ATP + Sedoheptulose 7-phosphate → ADP + proton + Sedoheptulose 1,7-bisphosphate | cytosol | 2.7.1.11 | ERR2221396.contigs.RAST.CDS.2036 or ERR2221396.contigs.RAST.CDS.2379 | -
FBA3: Sedoheptulose 1,7-bisphosphate D-glyceraldehyde-3-phosphate-lyase | Sedoheptulose 1,7-bisphosphate ⇌ Dihydroxyacetone phosphate + D-Erythrose 4-phosphate | cytosol | 4.1.2.13 | ERR2221396.contigs.RAST.CDS.540 or ERR2221396.contigs.RAST.CDS.1536 | -
r0570: 2-Deoxy-D-Ribose 1-Phosphate 1, 5-Phosphomutase Ec:5.4.2.7 | 2-Deoxy-D-ribose 1-phosphate ⇌ 2-deoxy-D-ribose 5-phosphate(2-) | cytosol | 5.4.2.7 | ERR2221396.contigs.RAST.CDS.2663 | -
GLCND: Gluconate dehydratase | D-gluconate → 2-Dehydro-3-deoxy-D-gluconate + Water | cytosol | 4.2.1.39 | ERR2221396.contigs.RAST.CDS.2128 or ERR2221396.contigs.RAST.CDS.2448 or ERR2221396.contigs.RAST.CDS.913 or ERR2221396.contigs.RAST.CDS.2828 | -
GNK: gluconokinase | ATP + D-gluconate → 6-Phospho-D-gluconate + ADP + proton | cytosol | 2.7.1.12 | ERR2221396.contigs.RAST.CDS.963 | -
PPM: Phosphopentomutase | alpha-D-Ribose 1-phosphate ⇌ alpha-D-Ribose 5-phosphate | cytosol | 5.4.2.-, 5.4.2.2, 5.4.2.7 | ERR2221396.contigs.RAST.CDS.2663 | -
PRPPS: Phosphoribosylpyrophosphate Synthetase | ATP + alpha-D-Ribose 5-phosphate ⇌ AMP + proton + 5-Phospho-alpha-D-ribose 1-diphosphate | cytosol | 2.7.6.1 | ERR2221396.contigs.RAST.CDS.1614 or ERR2221396.contigs.RAST.CDS.3234 | -
RPI: Ribose-5-Phosphate Isomerase | alpha-D-Ribose 5-phosphate ⇌ D-ribulose 5-phosphate(2-) | cytosol | 5.3.1.6 | ERR2221396.contigs.RAST.CDS.3222 | -
RPE: Ribulose 5-Phosphate 3-Epimerase | D-ribulose 5-phosphate(2-) ⇌ D-xylulose 5-phosphate(2-) | cytosol | 5.1.3.1 | ERR2221396.contigs.RAST.CDS.1865 or ERR2221396.contigs.RAST.CDS.1940 or ERR2221396.contigs.RAST.CDS.851 | -
RBK: Ribokinase | ATP + D-ribose → ADP + proton + alpha-D-Ribose 5-phosphate | cytosol | 2.7.1.15 | ERR2221396.contigs.RAST.CDS.2790 | -
XYLK: Xylulokinase | ATP + D-xylulose → ADP + proton + D-xylulose 5-phosphate(2-) | cytosol | 2.7.1.17 | ERR2221396.contigs.RAST.CDS.1812 or ERR2221396.contigs.RAST.CDS.862 or ERR2221396.contigs.RAST.CDS.2119 or ERR2221396.contigs.RAST.CDS.414 or ERR2221396.contigs.RAST.CDS.852 | -

Genes: ERR2221396.contigs.RAST.CDS.2790, ERR2221396.contigs.RAST.CDS.1941, ERR2221396.contigs.RAST.CDS.1061, ERR2221396.contigs.RAST.CDS.1674, ERR2221396.contigs.RAST.CDS.1675, ERR2221396.contigs.RAST.CDS.2525, ERR2221396.contigs.RAST.CDS.959, ERR2221396.contigs.RAST.CDS.540, ERR2221396.contigs.RAST.CDS.1536, ERR2221396.contigs.RAST.CDS.2128, ERR2221396.contigs.RAST.CDS.2448, ERR2221396.contigs.RAST.CDS.913, ERR2221396.contigs.RAST.CDS.2828, ERR2221396.contigs.RAST.CDS.963, ERR2221396.contigs.RAST.CDS.2036, ERR2221396.contigs.RAST.CDS.2379, ERR2221396.contigs.RAST.CDS.2663, ERR2221396.contigs.RAST.CDS.1614, ERR2221396.contigs.RAST.CDS.3234, ERR2221396.contigs.RAST.CDS.1865, ERR2221396.contigs.RAST.CDS.1940, ERR2221396.contigs.RAST.CDS.851, ERR2221396.contigs.RAST.CDS.3222, ERR2221396.contigs.RAST.CDS.2976, ERR2221396.contigs.RAST.CDS.2818, ERR2221396.contigs.RAST.CDS.445, ERR2221396.contigs.RAST.CDS.125, ERR2221396.contigs.RAST.CDS.436, ERR2221396.contigs.RAST.CDS.1484, ERR2221396.contigs.RAST.CDS.1629, ERR2221396.contigs.RAST.CDS.1482, ERR2221396.contigs.RAST.CDS.124, ERR2221396.contigs.RAST.CDS.1628, ERR2221396.contigs.RAST.CDS.2977, ERR2221396.contigs.RAST.CDS.2819, ERR2221396.contigs.RAST.CDS.1485, ERR2221396.contigs.RAST.CDS.1483, ERR2221396.contigs.RAST.CDS.437, ERR2221396.contigs.RAST.CDS.444, ERR2221396.contigs.RAST.CDS.1812, ERR2221396.contigs.RAST.CDS.862, ERR2221396.contigs.RAST.CDS.2119, ERR2221396.contigs.RAST.CDS.414, ERR2221396.contigs.RAST.CDS.852